One subsystem of Lcrispatus_draftGEM_v4 (V-Varga/Vaginomics__GEMs_MCMM), a genome-scale metabolic model of an organism or community that the file does not name: 18 reactions and 31 genes.

1. ATP L aspartate 4 phosphotransferase, EC 2.7.2.4
   ATP + L_Aspartate <-> ADP + 4 Phospho L aspartate  (system)
   Genes: LCRIS_00873 or LCRIS_01234 or Lcrispatus_WP_005721316.1 or Lcrispatus_WP_054833014.1
   Note: Included by getKEGGModelForOrganism (without HMMs)

2. L Aspartate 4 semialdehyde NADP oxidoreductase phosphorylating, EC 1.2.1.11
   NADP + Orthophosphate + L Aspartate 4 semialdehyde <-> NADPH + H + 4 Phospho L aspartate  (system)
   Genes: LCRIS_00880 or Lcrispatus_WP_013086190.1
   Note: Included by getKEGGModelForOrganism (without HMMs)

3. 5 10 Methylenetetrahydrofolate glycine hydroxymethyltransferase, EC 2.1.2.1
   H2O + Glycine + 5 10 Methylenetetrahydrofolate <-> L_Serine + Tetrahydrofolate  (system)
   Genes: LCRIS_00264 or Lcrispatus_WP_101891217.1
   Note: Included by getKEGGModelForOrganism (without HMMs)

4. L serine ammonia lyase, EC 4.3.1.17, 4.3.1.19
   L_Serine <-> Ammonia + Pyruvate  (system)
   Genes: LCRIS_01380 or LCRIS_01381 or Lcrispatus_WP_101886862.1
   Note: Included by getKEGGModelForOrganism (without HMMs)

5. O phospho L serine phosphohydrolase, EC 3.1.3.3
   H2O + O Phospho L serine <-> Orthophosphate + L_Serine  (system)
   Genes: Lcrispatus_WP_005720104.1 or Lcrispatus_WP_158181827.1
   Note: Included by getKEGGModelForOrganism (using HMMs)

6. ATP L homoserine O phosphotransferase, EC 2.7.1.39
   ATP + L_Homoserine <-> ADP + O Phospho L homoserine  (system)
   Genes: LCRIS_01231 or Lcrispatus_WP_098036092.1
   Note: Included by getKEGGModelForOrganism (without HMMs)

7. O phospho L homoserine phosphate lyase adding water L threonine forming, EC 4.2.3.1
   H2O + O Phospho L homoserine <-> Orthophosphate + L_Threonine  (system)
   Genes: LCRIS_01233 or Lcrispatus_WP_013086457.1
   Note: Included by getKEGGModelForOrganism (without HMMs)

8. L Homoserine NAD oxidoreductase, EC 1.1.1.3
   NAD + L_Homoserine <-> NADH + H + L Aspartate 4 semialdehyde  (system)
   Genes: LCRIS_01232 or Lcrispatus_WP_013086456.1
   Note: Included by getKEGGModelForOrganism (without HMMs)

9. L homoserine NADP oxidoreductase, EC 1.1.1.3
   NADP + L_Homoserine <-> NADPH + H + L Aspartate 4 semialdehyde  (system)
   Genes: LCRIS_01232 or Lcrispatus_WP_013086456.1
   Note: Included by getKEGGModelForOrganism (without HMMs)

10. ATP R glycerate 2 phosphotransferase, EC 2.7.1.165
   ATP + D_Glycerate <-> ADP + 2 Phospho D glycerate  (system)
   Genes: LCRIS_00728 or Lcrispatus_WP_098035710.1
   Note: Included by getKEGGModelForOrganism (without HMMs)

11. D phosphoglycerate 2 3 phosphomutase, EC 5.4.2.11, 5.4.2.12
   2 Phospho D glycerate <-> 3 Phospho D glycerate  (system)
   Genes: LCRIS_00190 or LCRIS_00340 or LCRIS_01235 or Lcrispatus_WP_005721679.1 or Lcrispatus_WP_005724199.1
   Note: Included by getKEGGModelForOrganism (without HMMs)

12. 3 Phospho D glycerate NAD 2 oxidoreductase, EC 1.1.1.95
   NAD + 3 Phospho D glycerate <-> NADH + H + 3_Phosphonooxypyruvate  (system)
   Genes: Lcrispatus_WP_158181863.1
   Note: Included by getKEGGModelForOrganism (using HMMs)

13. L-2-amino-3-oxobutanoate decarboxylation (spontaneous), EC 1.1.1.381
   CO2 + Aminoacetone <-> L 2 Amino 3 oxobutanoic acid  (system)
   Note: Included by getKEGGModelForOrganism (without HMMs). Spontaneous reaction

14. L allo threonine NADP 3 oxidoreductase, EC 1.1.1.381
   NADP + L_Allothreonine <-> NADPH + H + L 2 Amino 3 oxobutanoic acid  (system)
   Genes: Lcrispatus_WP_013086283.1
   Note: Included by getKEGGModelForOrganism (using HMMs)

15. D Glycerate NAD 2 oxidoreductase, EC 1.1.1.26, 1.1.1.29, 1.1.1.81
   NAD + D_Glycerate <-> NADH + H + Hydroxypyruvate  (system)
   Genes: Lcrispatus_WP_158181863.1
   Note: Included by getKEGGModelForOrganism (using HMMs)

16. D glycerate NADP 2 oxidoreductase, EC 1.1.1.79, 1.1.1.81
   NADP + D_Glycerate <-> NADPH + H + Hydroxypyruvate  (system)
   Genes: Lcrispatus_WP_158181863.1
   Note: Included by getKEGGModelForOrganism (using HMMs)

17. dihydrolipoylprotein NAD oxidoreductase, EC 1.8.1.4
   NAD + Dihydrolipoylprotein -> NADH + H + Lipoylprotein  (system)
   Genes: Lcrispatus_WP_158182214.1
   Note: Included by getKEGGModelForOrganism (using HMMs)

18. ectoine_aminohydrolase, EC 3.5.4.44
   H2O + Ectoine <-> N alpha Acetyl L 2 4 diaminobutyrate  (system)
   Genes: Lcrispatus_WP_005719409.1 or Lcrispatus_WP_158181722.1
   Note: Included by getKEGGModelForOrganism (using HMMs)

Genes: LCRIS_01380, LCRIS_01381, Lcrispatus_WP_101886862.1, LCRIS_00873, LCRIS_01234, Lcrispatus_WP_005721316.1, Lcrispatus_WP_054833014.1, LCRIS_00264, Lcrispatus_WP_101891217.1, LCRIS_01233, Lcrispatus_WP_013086457.1, LCRIS_00190, LCRIS_00340, LCRIS_01235, Lcrispatus_WP_005721679.1, Lcrispatus_WP_005724199.1, LCRIS_01231, Lcrispatus_WP_098036092.1, LCRIS_01232, Lcrispatus_WP_013086456.1, LCRIS_00880, Lcrispatus_WP_013086190.1, LCRIS_00728, Lcrispatus_WP_098035710.1, Lcrispatus_WP_005720104.1, Lcrispatus_WP_158181827.1, Lcrispatus_WP_158181863.1, Lcrispatus_WP_158182214.1, Lcrispatus_WP_005719409.1, Lcrispatus_WP_158181722.1, Lcrispatus_WP_013086283.1

Subsystem: Glycine, serine and threonine metabolism